A KEGG organism pathway
Organism: Aminobacterium sp. MB27-C1 (Prokaryotes > Bacteria > Synergistota > Aminobacterium) (part 1 of 5)
Projected from a reference pathway through KEGG orthologs, so not all of it need apply to this organism.

Reaction sequence 1
1. Acetyl-[acyl-carrier protein] + Malonyl-[acyl-carrier protein] <=> Acetoacetyl-[acp]. Acetyl-[acyl-carrier protein] + Malonyl-[acyl-carrier protein] <=> Acetoacetyl-[acp] + CO2 + Acyl-carrier protein (R04355, EC 2.3.1.179). Catalysed by 3-oxoacyl-[acyl-carrier-protein] synthase II: fabF (RBH88_04830).
2. Acetoacetyl-[acp] <=> (3R)-3-Hydroxybutanoyl-[acyl-carrier protein]. (3R)-3-Hydroxybutanoyl-[acyl-carrier protein] + NADP+ <=> Acetoacetyl-[acp] + NADPH + H+ (R04533, EC 1.1.1.100). Catalysed by 3-oxoacyl-[acyl-carrier protein] reductase: fabG (RBH88_03125), fabG (RBH88_04820), RBH88_11210, RBH88_11305.
3. (3R)-3-Hydroxybutanoyl-[acyl-carrier protein] <=> But-2-enoyl-[acyl-carrier protein]. (3R)-3-Hydroxybutanoyl-[acyl-carrier protein] <=> But-2-enoyl-[acyl-carrier protein] + H2O (R04428, EC 4.2.1.59). Catalysed by 3-hydroxyacyl-[acyl-carrier-protein] dehydratase: fabZ (RBH88_02320).
4. But-2-enoyl-[acyl-carrier protein] <=> Butyryl-[acp]. Butyryl-[acp] + NAD+ <=> But-2-enoyl-[acyl-carrier protein] + NADH + H+ (R04429, EC 1.3.1.9). Catalysed by enoyl-[acyl-carrier protein] reductase II: fabK (RBH88_04810).
5. Butyryl-[acp] + Malonyl-[acyl-carrier protein] <=> 3-Oxohexanoyl-[acp]. Butyryl-[acp] + Malonyl-[acyl-carrier protein] <=> 3-Oxohexanoyl-[acp] + CO2 + Acyl-carrier protein (R04952, EC 2.3.1.179). Catalysed by 3-oxoacyl-[acyl-carrier-protein] synthase II: fabF.
6. 3-Oxohexanoyl-[acp] <=> (3R)-3-Hydroxyhexanoyl-[acyl-carrier protein]. (3R)-3-Hydroxyhexanoyl-[acyl-carrier protein] + NADP+ <=> 3-Oxohexanoyl-[acp] + NADPH + H+ (R04953, EC 1.1.1.100). Catalysed by 3-oxoacyl-[acyl-carrier protein] reductase: fabG, RBH88_11210, RBH88_11305.
7. (3R)-3-Hydroxyhexanoyl-[acyl-carrier protein] <=> trans-Hex-2-enoyl-[acp]. (3R)-3-Hydroxyhexanoyl-[acyl-carrier protein] <=> trans-Hex-2-enoyl-[acp] + H2O (R04954, EC 4.2.1.59). Catalysed by 3-hydroxyacyl-[acyl-carrier-protein] dehydratase: fabZ.
8. trans-Hex-2-enoyl-[acp] <=> Hexanoyl-[acp]. Hexanoyl-[acp] + NAD+ <=> trans-Hex-2-enoyl-[acp] + NADH + H+ (R04955, EC 1.3.1.9). Catalysed by enoyl-[acyl-carrier protein] reductase II: fabK.
9. Hexanoyl-[acp] + Malonyl-[acyl-carrier protein] <=> 3-Oxooctanoyl-[acp]. Hexanoyl-[acp] + Malonyl-[acyl-carrier protein] <=> 3-Oxooctanoyl-[acp] + CO2 + Acyl-carrier protein (R04957, EC 2.3.1.179). Catalysed by 3-oxoacyl-[acyl-carrier-protein] synthase II: fabF.
10. 3-Oxooctanoyl-[acp] <=> (3R)-3-Hydroxyoctanoyl-[acyl-carrier protein]. (3R)-3-Hydroxyoctanoyl-[acyl-carrier protein] + NADP+ <=> 3-Oxooctanoyl-[acp] + NADPH + H+ (R04536, EC 1.1.1.100). Catalysed by 3-oxoacyl-[acyl-carrier protein] reductase: fabG, RBH88_11210, RBH88_11305.
11. (3R)-3-Hydroxyoctanoyl-[acyl-carrier protein] <=> trans-Oct-2-enoyl-[acp]. (3R)-3-Hydroxyoctanoyl-[acyl-carrier protein] <=> trans-Oct-2-enoyl-[acp] + H2O (R04537, EC 4.2.1.59). Catalysed by 3-hydroxyacyl-[acyl-carrier-protein] dehydratase: fabZ.
12. trans-Oct-2-enoyl-[acp] <=> Octanoyl-[acp]. Octanoyl-[acp] + NAD+ <=> trans-Oct-2-enoyl-[acp] + NADH + H+ (R04958, EC 1.3.1.9). Catalysed by enoyl-[acyl-carrier protein] reductase II: fabK.
13. Octanoyl-[acp] + Malonyl-[acyl-carrier protein] <=> 3-Oxodecanoyl-[acp]. Octanoyl-[acp] + Malonyl-[acyl-carrier protein] <=> 3-Oxodecanoyl-[acp] + CO2 + Acyl-carrier protein (R04960, EC 2.3.1.179). Catalysed by 3-oxoacyl-[acyl-carrier-protein] synthase II: fabF.
14. 3-Oxodecanoyl-[acp] <=> (3R)-3-Hydroxydecanoyl-[acyl-carrier protein]. (3R)-3-Hydroxydecanoyl-[acyl-carrier protein] + NADP+ <=> 3-Oxodecanoyl-[acp] + NADPH (R04534, EC 1.1.1.100). Catalysed by 3-oxoacyl-[acyl-carrier protein] reductase: fabG, RBH88_11210, RBH88_11305.
15. (3R)-3-Hydroxydecanoyl-[acyl-carrier protein] <=> trans-Dec-2-enoyl-[acp]. (3R)-3-Hydroxydecanoyl-[acyl-carrier protein] <=> trans-Dec-2-enoyl-[acp] + H2O (R04535, EC 4.2.1.59). Catalysed by 3-hydroxyacyl-[acyl-carrier-protein] dehydratase: fabZ.
16. trans-Dec-2-enoyl-[acp] <=> Decanoyl-[acp]. Decanoyl-[acp] + NAD+ <=> trans-Dec-2-enoyl-[acp] + NADH + H+ (R04961, EC 1.3.1.9). Catalysed by enoyl-[acyl-carrier protein] reductase II: fabK.
17. Decanoyl-[acp] + Malonyl-[acyl-carrier protein] <=> 3-Oxododecanoyl-[acp]. Decanoyl-[acp] + Malonyl-[acyl-carrier protein] <=> 3-Oxododecanoyl-[acp] + CO2 + Acyl-carrier protein (R04963, EC 2.3.1.179). Catalysed by 3-oxoacyl-[acyl-carrier-protein] synthase II: fabF.
18. 3-Oxododecanoyl-[acp] <=> (3R)-3-Hydroxydodecanoyl-[acyl-carrier protein]. (3R)-3-Hydroxydodecanoyl-[acyl-carrier protein] + NADP+ <=> 3-Oxododecanoyl-[acp] + NADPH + H+ (R04964, EC 1.1.1.100). Catalysed by 3-oxoacyl-[acyl-carrier protein] reductase: fabG, RBH88_11210, RBH88_11305.
19. (3R)-3-Hydroxydodecanoyl-[acyl-carrier protein] <=> trans-Dodec-2-enoyl-[acp]. (3R)-3-Hydroxydodecanoyl-[acyl-carrier protein] <=> trans-Dodec-2-enoyl-[acp] + H2O (R04965, EC 4.2.1.59). Catalysed by 3-hydroxyacyl-[acyl-carrier-protein] dehydratase: fabZ.
20. trans-Dodec-2-enoyl-[acp] <=> Dodecanoyl-[acyl-carrier protein]. Dodecanoyl-[acyl-carrier protein] + NAD+ <=> trans-Dodec-2-enoyl-[acp] + NADH + H+ (R04724, EC 1.3.1.9). Catalysed by enoyl-[acyl-carrier protein] reductase II: fabK.
21. Dodecanoyl-[acyl-carrier protein] + Malonyl-[acyl-carrier protein] <=> 3-Oxotetradecanoyl-[acp]. Dodecanoyl-[acyl-carrier protein] + Malonyl-[acyl-carrier protein] <=> 3-Oxotetradecanoyl-[acp] + CO2 + Acyl-carrier protein (R04726, EC 2.3.1.179). Catalysed by 3-oxoacyl-[acyl-carrier-protein] synthase II: fabF.
22. 3-Oxotetradecanoyl-[acp] <=> (3R)-3-Hydroxytetradecanoyl-[acyl-carrier protein]. (3R)-3-Hydroxytetradecanoyl-[acyl-carrier protein] + NADP+ <=> 3-Oxotetradecanoyl-[acp] + NADPH + H+ (R04566, EC 1.1.1.100). Catalysed by 3-oxoacyl-[acyl-carrier protein] reductase: fabG, RBH88_11210, RBH88_11305.
23. (3R)-3-Hydroxytetradecanoyl-[acyl-carrier protein] <=> trans-Tetradec-2-enoyl-[acp]. (3R)-3-Hydroxytetradecanoyl-[acyl-carrier protein] <=> trans-Tetradec-2-enoyl-[acp] + H2O (R04568, EC 4.2.1.59). Catalysed by 3-hydroxyacyl-[acyl-carrier-protein] dehydratase: fabZ.
24. trans-Tetradec-2-enoyl-[acp] <=> Tetradecanoyl-[acp]. Tetradecanoyl-[acp] + NAD+ <=> trans-Tetradec-2-enoyl-[acp] + NADH + H+ (R04966, EC 1.3.1.9). Catalysed by enoyl-[acyl-carrier protein] reductase II: fabK.
25. Tetradecanoyl-[acp] + Malonyl-[acyl-carrier protein] <=> 3-Oxohexadecanoyl-[acp]. Tetradecanoyl-[acp] + Malonyl-[acyl-carrier protein] <=> 3-Oxohexadecanoyl-[acp] + CO2 + Acyl-carrier protein (R04968, EC 2.3.1.179). Catalysed by 3-oxoacyl-[acyl-carrier-protein] synthase II: fabF.
26. 3-Oxohexadecanoyl-[acp] <=> (3R)-3-Hydroxypalmitoyl-[acyl-carrier protein]. (3R)-3-Hydroxypalmitoyl-[acyl-carrier protein] + NADP+ <=> 3-Oxohexadecanoyl-[acp] + NADPH + H+ (R04543, EC 1.1.1.100). Catalysed by 3-oxoacyl-[acyl-carrier protein] reductase: fabG, RBH88_11210, RBH88_11305.
27. (3R)-3-Hydroxypalmitoyl-[acyl-carrier protein] <=> trans-Hexadec-2-enoyl-[acp]. (3R)-3-Hydroxypalmitoyl-[acyl-carrier protein] <=> trans-Hexadec-2-enoyl-[acp] + H2O (R04544, EC 4.2.1.59). Catalysed by 3-hydroxyacyl-[acyl-carrier-protein] dehydratase: fabZ.
28. trans-Hexadec-2-enoyl-[acp] <=> Hexadecanoyl-[acp]. Hexadecanoyl-[acp] + NAD+ <=> trans-Hexadec-2-enoyl-[acp] + NADH + H+ (R04969, EC 1.3.1.9). Catalysed by enoyl-[acyl-carrier protein] reductase II: fabK.

Reaction sequence 2
1. alpha-D-Glucose <=> alpha-D-Glucose 6-phosphate. ATP + alpha-D-Glucose <=> ADP + alpha-D-Glucose 6-phosphate (R01786, EC 2.7.1.2). Catalysed by glucokinase: RBH88_08875.
2. alpha-D-Glucose 6-phosphate <=> D-Fructose 6-phosphate (R13199, EC 5.3.1.9). Catalysed by glucose-6-phosphate isomerase: RBH88_03055.
3. D-Fructose 6-phosphate <=> D-Fructose 1,6-bisphosphate. ATP + D-Fructose 6-phosphate <=> ADP + D-Fructose 1,6-bisphosphate (R00756, EC 2.7.1.11). Catalysed by 6-phosphofructokinase 1: pfkA (RBH88_02430).
4. D-Fructose 1,6-bisphosphate <=> Glycerone phosphate + D-Glyceraldehyde 3-phosphate (R01068, EC 4.1.2.13). Catalysed by fructose-bisphosphate aldolase, class II: RBH88_07450; fructose-bisphosphate aldolase, class I: RBH88_10840.
5. Glycerone phosphate <=> D-Glyceraldehyde 3-phosphate. D-Glyceraldehyde 3-phosphate <=> Glycerone phosphate (R01015, EC 5.3.1.1). Catalysed by triosephosphate isomerase (TIM): tpiA (RBH88_05900).
6. D-Glyceraldehyde 3-phosphate <=> 3-Phospho-D-glyceroyl phosphate. D-Glyceraldehyde 3-phosphate + Orthophosphate + NAD+ <=> 3-Phospho-D-glyceroyl phosphate + NADH + H+ (R01061, EC 1.2.1.12, 1.2.1.59). Catalysed by glyceraldehyde 3-phosphate dehydrogenase (phosphorylating): gap (RBH88_05910); glyceraldehyde-3-phosphate dehydrogenase (NAD(P)+) (phosphorylating): gap (RBH88_01885). Alternatively: D-Glyceraldehyde 3-phosphate + Orthophosphate + NADP+ <=> 3-Phospho-D-glyceroyl phosphate + NADPH + H+ (R01063, EC 1.2.1.59). Catalysed by glyceraldehyde-3-phosphate dehydrogenase (NAD(P)+) (phosphorylating): gap.
7. 3-Phospho-D-glyceroyl phosphate <=> 3-Phospho-D-glycerate. ATP + 3-Phospho-D-glycerate <=> ADP + 3-Phospho-D-glyceroyl phosphate (R01512, EC 2.7.2.3). Catalysed by phosphoglycerate kinase: RBH88_05905.
8. 3-Phospho-D-glycerate <=> 2-Phospho-D-glycerate. 2-Phospho-D-glycerate <=> 3-Phospho-D-glycerate (R01518, EC 5.4.2.12). Catalysed by 2,3-bisphosphoglycerate-independent phosphoglycerate mutase: RBH88_07550, RBH88_08735.
9. 2-Phospho-D-glycerate <=> Phosphoenolpyruvate. 2-Phospho-D-glycerate <=> Phosphoenolpyruvate + H2O (R00658, EC 4.2.1.11). Catalysed by enolase 1/2/3: eno (RBH88_07345).
10. Phosphoenolpyruvate <=> Pyruvate. ATP + Pyruvate <=> ADP + Phosphoenolpyruvate (R00200, EC 2.7.1.40). Catalysed by pyruvate kinase: pyk (RBH88_06510).

Reaction sequence 3
1. Oxaloacetate <=> Phosphoenolpyruvate. ATP + Oxaloacetate <=> ADP + Phosphoenolpyruvate + CO2 (R00341, EC 4.1.1.49). Catalysed by phosphoenolpyruvate carboxykinase (ATP): RBH88_01800.
2. Phosphoenolpyruvate <=> 2-Phospho-D-glycerate. Reaction R00658 (eno), as in step 9 of reaction sequence 2.
3. 2-Phospho-D-glycerate <=> 3-Phospho-D-glycerate. Reaction R01518 (RBH88_07550, RBH88_08735), as in step 8 of reaction sequence 2.
4. 3-Phospho-D-glycerate <=> 3-Phospho-D-glyceroyl phosphate. Reaction R01512 (RBH88_05905), as in step 7 of reaction sequence 2.
5. 3-Phospho-D-glyceroyl phosphate <=> D-Glyceraldehyde 3-phosphate. Reaction R01061 (gap), as in step 6 of reaction sequence 2. Alternatively: Reaction R01063 (gap), as in step 6 of reaction sequence 2.
6. D-Glyceraldehyde 3-phosphate <=> Glycerone phosphate. Reaction R01015 (tpiA), as in step 5 of reaction sequence 2.
7. Glycerone phosphate + D-Glyceraldehyde 3-phosphate <=> D-Fructose 1,6-bisphosphate. Reaction R01068 (RBH88_07450, RBH88_10840), as in step 4 of reaction sequence 2.
8. D-Fructose 1,6-bisphosphate <=> D-Fructose 6-phosphate. D-Fructose 1,6-bisphosphate + H2O <=> D-Fructose 6-phosphate + Orthophosphate (R00762, EC 3.1.3.11). Catalysed by fructose-1,6-bisphosphatase II: glpX (RBH88_04910).

Reaction sequence 4
1. D-Fructose 6-phosphate <=> D-Glucosamine 6-phosphate. L-Glutamine + D-Fructose 6-phosphate <=> L-Glutamate + D-Glucosamine 6-phosphate (R00768, EC 2.6.1.16). Catalysed by glutamine---fructose-6-phosphate transaminase (isomerizing): glmS (RBH88_06470).
2. D-Glucosamine 6-phosphate <=> alpha-D-Glucosamine 1-phosphate. alpha-D-Glucosamine 1-phosphate <=> D-Glucosamine 6-phosphate (R02060, EC 5.4.2.10). Catalysed by phosphoglucosamine mutase: glmM (RBH88_06480).
3. alpha-D-Glucosamine 1-phosphate <=> N-Acetyl-alpha-D-glucosamine 1-phosphate. Acetyl-CoA + alpha-D-Glucosamine 1-phosphate <=> CoA + N-Acetyl-alpha-D-glucosamine 1-phosphate (R05332, EC 2.3.1.157). Catalysed by bifunctional UDP-N-acetylglucosamine pyrophosphorylase / glucosamine-1-phosphate N-acetyltransferase: glmU (RBH88_06445).
4. N-Acetyl-alpha-D-glucosamine 1-phosphate <=> UDP-N-acetyl-alpha-D-glucosamine. UTP + N-Acetyl-alpha-D-glucosamine 1-phosphate <=> Diphosphate + UDP-N-acetyl-alpha-D-glucosamine (R00416, EC 2.7.7.23). Catalysed by bifunctional UDP-N-acetylglucosamine pyrophosphorylase / glucosamine-1-phosphate N-acetyltransferase: glmU.
5. UDP-N-acetyl-alpha-D-glucosamine <=> UDP-N-acetyl-3-(1-carboxyvinyl)-D-glucosamine. Phosphoenolpyruvate + UDP-N-acetyl-alpha-D-glucosamine <=> UDP-N-acetyl-3-(1-carboxyvinyl)-D-glucosamine + Orthophosphate (R00660, EC 2.5.1.7). Catalysed by UDP-N-acetylglucosamine 1-carboxyvinyltransferase: murA (RBH88_05670).
6. UDP-N-acetyl-3-(1-carboxyvinyl)-D-glucosamine <=> UDP-N-acetylmuramate. UDP-N-acetylmuramate + NAD+ <=> UDP-N-acetyl-3-(1-carboxyvinyl)-D-glucosamine + NADH + H+ (R03191, EC 1.3.1.98). Catalysed by UDP-N-acetylmuramate dehydrogenase: murB (RBH88_05975). Alternatively: UDP-N-acetylmuramate + NADP+ <=> UDP-N-acetyl-3-(1-carboxyvinyl)-D-glucosamine + NADPH + H+ (R03192, EC 1.3.1.98). Catalysed by UDP-N-acetylmuramate dehydrogenase: murB.

Reaction sequence 5
1. L-Aspartate <=> 4-Phospho-L-aspartate. ATP + L-Aspartate <=> ADP + 4-Phospho-L-aspartate (R00480, EC 2.7.2.4). Catalysed by aspartate kinase: RBH88_10955.
2. 4-Phospho-L-aspartate <=> L-Aspartate 4-semialdehyde. L-Aspartate 4-semialdehyde + Orthophosphate + NADP+ <=> 4-Phospho-L-aspartate + NADPH + H+ (R02291, EC 1.2.1.11). Catalysed by aspartate-semialdehyde dehydrogenase: RBH88_10975.
3. L-Aspartate 4-semialdehyde <=> L-Homoserine. L-Homoserine + NAD+ <=> L-Aspartate 4-semialdehyde + NADH + H+ (R01773, EC 1.1.1.3). Catalysed by homoserine dehydrogenase: RBH88_07835, RBH88_07960, RBH88_09345. Alternatively: L-Homoserine + NADP+ <=> L-Aspartate 4-semialdehyde + NADPH + H+ (R01775, EC 1.1.1.3). Catalysed by homoserine dehydrogenase: RBH88_07835, RBH88_07960, RBH88_09345.
4. L-Homoserine <=> O-Phospho-L-homoserine. ATP + L-Homoserine <=> ADP + O-Phospho-L-homoserine (R01771, EC 2.7.1.39). Catalysed by homoserine kinase: thrB (RBH88_07440).
5. O-Phospho-L-homoserine <=> L-Threonine. O-Phospho-L-homoserine + H2O <=> L-Threonine + Orthophosphate (R01466, EC 4.2.3.1). Catalysed by threonine synthase: thrC (RBH88_07445), RBH88_09875, RBH88_10515, thrC (RBH88_10520).

Reaction sequence 6
1. Pantothenate <=> D-4'-Phosphopantothenate. ATP + Pantothenate <=> ADP + D-4'-Phosphopantothenate (R03018, EC 2.7.1.33). Catalysed by type III pantothenate kinase: RBH88_02995.
2. D-4'-Phosphopantothenate <=> (R)-4'-Phosphopantothenoyl-L-cysteine. CTP + D-4'-Phosphopantothenate + L-Cysteine <=> CMP + Diphosphate + (R)-4'-Phosphopantothenoyl-L-cysteine (R04231, EC 6.3.2.5). Catalysed by phosphopantothenoylcysteine decarboxylase / phosphopantothenate---cysteine ligase: coaBC (RBH88_04715).
3. (R)-4'-Phosphopantothenoyl-L-cysteine <=> Pantetheine 4'-phosphate. (R)-4'-Phosphopantothenoyl-L-cysteine <=> Pantetheine 4'-phosphate + CO2 (R03269, EC 4.1.1.36). Catalysed by phosphopantothenoylcysteine decarboxylase / phosphopantothenate---cysteine ligase: coaBC.
4. Pantetheine 4'-phosphate <=> Dephospho-CoA. ATP + Pantetheine 4'-phosphate <=> Diphosphate + Dephospho-CoA (R03035, EC 2.7.7.3). Catalysed by pantetheine-phosphate adenylyltransferase: coaD (RBH88_04770).
5. Dephospho-CoA <=> CoA. ATP + Dephospho-CoA <=> ADP + CoA (R00130, EC 2.7.1.24). Catalysed by dephospho-CoA kinase: coaE (RBH88_04480).

Reaction sequence 7
1. Tetrahydrofolate <=> 5,10-Methylenetetrahydrofolate. 5,10-Methylenetetrahydrofolate + Glycine + H2O <=> Tetrahydrofolate + L-Serine (R00945, EC 2.1.2.1). Catalysed by glycine hydroxymethyltransferase: glyA (RBH88_00345), glyA (RBH88_11115).
2. 5,10-Methylenetetrahydrofolate <=> 5,10-Methenyltetrahydrofolate. 5,10-Methylenetetrahydrofolate + NADP+ <=> 5,10-Methenyltetrahydrofolate + NADPH (R01220, EC 1.5.1.5). Catalysed by methylenetetrahydrofolate dehydrogenase (NADP+) / methenyltetrahydrofolate cyclohydrolase: folD (RBH88_01905).
3. 5,10-Methenyltetrahydrofolate <=> 10-Formyltetrahydrofolate. 5,10-Methenyltetrahydrofolate + H2O <=> 10-Formyltetrahydrofolate + H+ (R01655, EC 3.5.4.9). Catalysed by methylenetetrahydrofolate dehydrogenase (NADP+) / methenyltetrahydrofolate cyclohydrolase: folD; methenyltetrahydrofolate cyclohydrolase: RBH88_01940, RBH88_11085.
4. 10-Formyltetrahydrofolate <=> Tetrahydrofolate. Tetrahydrofolate + Formate + ATP <=> ADP + Orthophosphate + 10-Formyltetrahydrofolate (R00943, EC 6.3.4.3). Catalysed by formate--tetrahydrofolate ligase: RBH88_01900, RBH88_01945.

Reaction sequence 8 (genes listed for only part of it)
1. L-Histidine <=> Urocanate. L-Histidine <=> Urocanate + Ammonia (R01168, EC 4.3.1.3). Catalysed by histidine ammonia-lyase: hutH (RBH88_11080).
2. Urocanate <=> 4-Imidazolone-5-propanoate. 4-Imidazolone-5-propanoate <=> Urocanate + H2O (R02914, EC 4.2.1.49). Catalysed by urocanate hydratase: RBH88_11270.
3. 4-Imidazolone-5-propanoate <=> N-Formimino-L-glutamate. 4-Imidazolone-5-propanoate + H2O <=> N-Formimino-L-glutamate (R02288, EC 3.5.2.7). Catalysed by imidazolonepropionase: hutI (RBH88_11275).
4. N-Formimino-L-glutamate <=> N-Formyl-L-glutamate. Reaction R02286. No gene is listed for this step.
5. N-Formyl-L-glutamate <=> L-Glutamate. Reaction R00525. No gene is listed for this step.
* Alternative to steps 4-5: N-Formimino-L-glutamate <=> L-Glutamate. 5-Formiminotetrahydrofolate + L-Glutamate <=> Tetrahydrofolate + N-Formimino-L-glutamate (R02287, EC 2.1.2.5). Catalysed by glutamate formiminotransferase / 5-formyltetrahydrofolate cyclo-ligase: ftcD (RBH88_01935), ftcD (RBH88_08170), ftcD (RBH88_11280).

Reaction sequence 9
1. Glycine + Lipoylprotein <=> [Protein]-S8-aminomethyldihydrolipoyllysine + CO2 (R03425, EC 1.4.4.2). Catalysed by glycine cleavage system P protein (glycine dehydrogenase) subunit 1: gcvPA (RBH88_00630), gcvPA (RBH88_01695); glycine cleavage system P protein (glycine dehydrogenase) subunit 2: gcvPB (RBH88_00635), gcvPB (RBH88_01690).
2. [Protein]-S8-aminomethyldihydrolipoyllysine + Tetrahydrofolate <=> Dihydrolipoylprotein + 5,10-Methylenetetrahydrofolate + Ammonia (R04125, EC 2.1.2.10). Catalysed by glycine cleavage system T protein (aminomethyltransferase): gcvT (RBH88_01705).
3. Dihydrolipoylprotein <=> Lipoylprotein. Dihydrolipoylprotein + NAD+ <=> Lipoylprotein + NADH + H+ (R03815, EC 1.8.1.4). Catalysed by dihydrolipoyl dehydrogenase: lpdA (RBH88_01680), RBH88_01685.
4. From the substrate of step 2: Glycine + Tetrahydrofolate <=> Ammonia + 5,10-Methylenetetrahydrofolate. Glycine + Tetrahydrofolate + NAD+ <=> 5,10-Methylenetetrahydrofolate + Ammonia + CO2 + NADH + H+ (R01221, EC 1.4.1.27). Catalysed by glycine cleavage system P protein (glycine dehydrogenase) subunit 1: gcvPA; glycine cleavage system P protein (glycine dehydrogenase) subunit 2: gcvPB; dihydrolipoyl dehydrogenase: lpdA, RBH88_01685; glycine cleavage system T protein (aminomethyltransferase): gcvT; glycine cleavage system H protein: gcvH (RBH88_01700).

Reaction sequence 10
1. 3-Methyl-2-oxobutanoic acid + Acetyl-CoA <=> alpha-Isopropylmalate. alpha-Isopropylmalate + CoA <=> Acetyl-CoA + 3-Methyl-2-oxobutanoic acid + H2O (R01213, EC 2.3.3.13). Catalysed by 2-isopropylmalate synthase: RBH88_10375.
2. alpha-Isopropylmalate => (2R,3S)-3-Isopropylmalate. alpha-Isopropylmalate <=> 2-Isopropylmaleate + H2O (R03968, EC 4.2.1.33). Catalysed by 3-isopropylmalate/(R)-2-methylmalate dehydratase large subunit: RBH88_00805, RBH88_10380; 3-isopropylmalate/(R)-2-methylmalate dehydratase small subunit: RBH88_10385. Then: (2R,3S)-3-Isopropylmalate <=> 2-Isopropylmaleate + H2O (R04001, EC 4.2.1.33). Catalysed by 3-isopropylmalate/(R)-2-methylmalate dehydratase large subunit: RBH88_00805, RBH88_10380; 3-isopropylmalate/(R)-2-methylmalate dehydratase small subunit: RBH88_10385.
3. (2R,3S)-3-Isopropylmalate <=> 4-Methyl-2-oxopentanoate. (2R,3S)-3-Isopropylmalate + NAD+ <=> (2S)-2-Isopropyl-3-oxosuccinate + NADH + H+ (R04426, EC 1.1.1.85). Catalysed by 3-isopropylmalate dehydrogenase: RBH88_10390. Then: 4-Methyl-2-oxopentanoate + CO2 <=> (2S)-2-Isopropyl-3-oxosuccinate (R01652). Non-enzymatic.

Reaction sequence 11 (genes listed for only part of it)
1. Pyruvate + Thiamin diphosphate => 2-(alpha-Hydroxyethyl)thiamine diphosphate. Reaction R00014. No gene is listed for this step.
2. 2-(alpha-Hydroxyethyl)thiamine diphosphate + Enzyme N6-(lipoyl)lysine => [Dihydrolipoyllysine-residue acetyltransferase] S-acetyldihydrolipoyllysine + Thiamin diphosphate. Reaction R03270. No gene is listed for this step.
3. [Dihydrolipoyllysine-residue acetyltransferase] S-acetyldihydrolipoyllysine => Acetyl-CoA + Enzyme N6-(dihydrolipoyl)lysine. Acetyl-CoA + Enzyme N6-(dihydrolipoyl)lysine <=> CoA + [Dihydrolipoyllysine-residue acetyltransferase] S-acetyldihydrolipoyllysine (R02569, EC 2.3.1.12). Catalysed by pyruvate dehydrogenase E2 component (dihydrolipoyllysine-residue acetyltransferase): RBH88_01675.
* Alternative to steps 1-3: Pyruvate <=> Acetyl-CoA. Pyruvate + CoA + NAD+ <=> Acetyl-CoA + CO2 + NADH + H+ (R00209, EC 1.2.1.104). Catalysed by dihydrolipoyl dehydrogenase: lpdA, RBH88_01685; pyruvate dehydrogenase E2 component (dihydrolipoyllysine-residue acetyltransferase): RBH88_01675. Alternatively: 2 Reduced ferredoxin + Acetyl-CoA + CO2 + 2 H+ <=> 2 Oxidized ferredoxin + Pyruvate + CoA (R01196, EC 1.2.7.1, 1.2.7.11). Catalysed by pyruvate ferredoxin oxidoreductase alpha subunit: porA (RBH88_08210); pyruvate ferredoxin oxidoreductase beta subunit: RBH88_08205; pyruvate ferredoxin oxidoreductase delta subunit: RBH88_08215; pyruvate ferredoxin oxidoreductase gamma subunit: RBH88_08220; 2-oxoglutarate/2-oxoacid ferredoxin oxidoreductase subunit alpha: RBH88_02600, vorB (RBH88_05060), RBH88_06170, RBH88_07870; 2-oxoglutarate/2-oxoacid ferredoxin oxidoreductase subunit beta: RBH88_02605, RBH88_05065, RBH88_06165, RBH88_07865; pyruvate-ferredoxin/flavodoxin oxidoreductase: nifJ (RBH88_04750). Alternatively: Pyruvate + CoA + Oxidized flavodoxin <=> Acetyl-CoA + CO2 + Reduced flavodoxin (R10866, EC 1.2.8.1). Catalysed by pyruvate-ferredoxin/flavodoxin oxidoreductase: nifJ.
4. Enzyme N6-(dihydrolipoyl)lysine <=> Enzyme N6-(lipoyl)lysine. Enzyme N6-(dihydrolipoyl)lysine + NAD+ <=> Enzyme N6-(lipoyl)lysine + NADH + H+ (R07618, EC 1.8.1.4). Catalysed by dihydrolipoyl dehydrogenase: lpdA, RBH88_01685.

Reaction sequence 12
1. 5-(2-Hydroxyethyl)-4-methylthiazole <=> 4-Methyl-5-(2-phosphooxyethyl)thiazole. ATP + 5-(2-Hydroxyethyl)-4-methylthiazole <=> ADP + 4-Methyl-5-(2-phosphooxyethyl)thiazole (R04448, EC 2.7.1.50). Catalysed by hydroxyethylthiazole kinase: thiM (RBH88_09535).
2. New starting compound: 4-Amino-5-hydroxymethyl-2-methylpyrimidine <=> 4-Amino-2-methyl-5-(phosphooxymethyl)pyrimidine. ATP + 4-Amino-5-hydroxymethyl-2-methylpyrimidine <=> ADP + 4-Amino-2-methyl-5-(phosphooxymethyl)pyrimidine (R03471, EC 2.7.1.49). Catalysed by hydroxymethylpyrimidine/phosphomethylpyrimidine kinase: thiD (RBH88_09540).
3. 4-Amino-2-methyl-5-(phosphooxymethyl)pyrimidine <=> 4-Amino-5-hydroxymethyl-2-methylpyrimidine diphosphate. ATP + 4-Amino-2-methyl-5-(phosphooxymethyl)pyrimidine <=> ADP + 4-Amino-5-hydroxymethyl-2-methylpyrimidine diphosphate (R04509, EC 2.7.4.7). Catalysed by hydroxymethylpyrimidine/phosphomethylpyrimidine kinase: thiD.
4. 4-Amino-5-hydroxymethyl-2-methylpyrimidine diphosphate + 4-Methyl-5-(2-phosphooxyethyl)thiazole <=> Thiamin monophosphate. 4-Amino-5-hydroxymethyl-2-methylpyrimidine diphosphate + 4-Methyl-5-(2-phosphooxyethyl)thiazole <=> Diphosphate + Thiamin monophosphate (R03223, EC 2.5.1.3). Catalysed by thiamine-phosphate pyrophosphorylase: thiE (RBH88_09530).

Reaction sequence 13 (genes listed for only part of it)
1. D-Ribulose 5-phosphate <=> D-Arabinose 5-phosphate. D-Arabinose 5-phosphate <=> D-Ribulose 5-phosphate (R01530, EC 5.3.1.13). Catalysed by arabinose-5-phosphate isomerase: RBH88_02370.
2. D-Arabinose 5-phosphate <=> 3-Deoxy-D-manno-octulosonate 8-phosphate. 3-Deoxy-D-manno-octulosonate 8-phosphate + Orthophosphate <=> Phosphoenolpyruvate + D-Arabinose 5-phosphate + H2O (R03254, EC 2.5.1.55). Catalysed by 2-dehydro-3-deoxyphosphooctonate aldolase (KDO 8-P synthase): kdsA (RBH88_02365).
3. 3-Deoxy-D-manno-octulosonate 8-phosphate <=> 3-Deoxy-D-manno-octulosonate. Reaction R03350. No gene is listed for this step.
4. 3-Deoxy-D-manno-octulosonate <=> CMP-3-deoxy-D-manno-octulosonate. CTP + 3-Deoxy-D-manno-octulosonate <=> Diphosphate + CMP-3-deoxy-D-manno-octulosonate (R03351, EC 2.7.7.38). Catalysed by 3-deoxy-manno-octulosonate cytidylyltransferase (CMP-KDO synthetase): kdsB (RBH88_02385).

Reaction sequence 14
1. L-Glutamate <=> L-Glutamyl 5-phosphate. ATP + L-Glutamate <=> ADP + L-Glutamyl 5-phosphate (R00239, EC 2.7.2.11). Catalysed by glutamate 5-kinase: proB (RBH88_09685).
2. L-Glutamyl 5-phosphate <=> L-Glutamate 5-semialdehyde. L-Glutamate 5-semialdehyde + Orthophosphate + NADP+ <=> L-Glutamyl 5-phosphate + NADPH + H+ (R03313, EC 1.2.1.41). Catalysed by glutamate-5-semialdehyde dehydrogenase: RBH88_09680.
3. L-Glutamate 5-semialdehyde <=> (S)-1-Pyrroline-5-carboxylate. L-Glutamate 5-semialdehyde <=> (S)-1-Pyrroline-5-carboxylate + H2O (R03314). Non-enzymatic.
4. (S)-1-Pyrroline-5-carboxylate <=> L-Proline. L-Proline + NADP+ <=> (S)-1-Pyrroline-5-carboxylate + NADPH + H+ (R01251, EC 1.5.1.2). Catalysed by pyrroline-5-carboxylate reductase: RBH88_00595, proC (RBH88_06215).

Reaction sequence 15
1. alpha-D-Glucose <=> alpha-D-Glucose 6-phosphate. Reaction R01786 (RBH88_08875), as in step 1 of reaction sequence 2.
2. alpha-D-Glucose 6-phosphate <=> D-Glucose 1-phosphate. D-Glucose 1-phosphate <=> alpha-D-Glucose 6-phosphate (R00959, EC 5.4.2.2). Catalysed by phosphomannomutase / phosphoglucomutase: RBH88_08435.
3. D-Glucose 1-phosphate <=> UDP-glucose. UTP + D-Glucose 1-phosphate <=> Diphosphate + UDP-glucose (R00289, EC 2.7.7.9). Catalysed by UTP--glucose-1-phosphate uridylyltransferase: galU (RBH88_06475).

Reaction sequence 16
1. Phosphatidate <=> CDP-diacylglycerol. CTP + Phosphatidate <=> Diphosphate + CDP-diacylglycerol (R01799, EC 2.7.7.41). Catalysed by phosphatidate cytidylyltransferase: RBH88_05695.
2. CDP-diacylglycerol <=> Phosphatidylserine. CDP-diacylglycerol + L-Serine <=> CMP + Phosphatidylserine (R01800, EC 2.7.8.8). Catalysed by CDP-diacylglycerol---serine O-phosphatidyltransferase: pssA (RBH88_09545).
3. Phosphatidylserine <=> Phosphatidylethanolamine. Phosphatidylserine <=> Phosphatidylethanolamine + CO2 (R02055, EC 4.1.1.65). Catalysed by phosphatidylserine decarboxylase: RBH88_09550.

Reaction sequence 17
1. Carbamoyl phosphate + L-Ornithine <=> L-Citrulline. Carbamoyl phosphate + L-Ornithine <=> Orthophosphate + L-Citrulline (R01398, EC 2.1.3.3). Catalysed by ornithine carbamoyltransferase: argF (RBH88_05715), RBH88_09845.
2. L-Citrulline + L-Aspartate <=> N-(L-Arginino)succinate. ATP + L-Citrulline + L-Aspartate <=> AMP + Diphosphate + N-(L-Arginino)succinate (R01954, EC 6.3.4.5). Catalysed by argininosuccinate synthase: RBH88_04500.
3. N-(L-Arginino)succinate <=> L-Arginine + Fumarate. N-(L-Arginino)succinate <=> Fumarate + L-Arginine (R01086, EC 4.3.2.1). Catalysed by argininosuccinate lyase: argH (RBH88_02265).

Reaction sequence 18
1. L-Serine <=> O-Acetyl-L-serine. L-Serine + Acetyl-CoA <=> O-Acetyl-L-serine + CoA (R00586, EC 2.3.1.30). Catalysed by serine O-acetyltransferase: cysE (RBH88_10395).
2. O-Acetyl-L-serine + Hydrogen sulfide <=> L-Cysteine. O-Acetyl-L-serine + Hydrogen sulfide <=> L-Cysteine + Acetate (R00897, EC 2.5.1.47). Catalysed by cysteine synthase: RBH88_09870, cysK (RBH88_10400).

Reaction sequence 19 (genes listed for only part of it)
1. CO2 + D-Ribulose 1,5-bisphosphate <=> 3-Phospho-D-glycerate. Reaction R00024. No gene is listed for this step.
2. 3-Phospho-D-glycerate <=> 3-Phospho-D-glyceroyl phosphate. Reaction R01512 (RBH88_05905), as in step 7 of reaction sequence 2.
3. 3-Phospho-D-glyceroyl phosphate <=> D-Glyceraldehyde 3-phosphate. Reaction R01061 (gap), as in step 6 of reaction sequence 2. Alternatively: Reaction R01063 (gap), as in step 6 of reaction sequence 2.
4. D-Glyceraldehyde 3-phosphate <=> Glycerone phosphate. Reaction R01015 (tpiA), as in step 5 of reaction sequence 2.
5. D-Glyceraldehyde 3-phosphate + Glycerone phosphate <=> D-Fructose 1,6-bisphosphate. Reaction R01068 (RBH88_07450, RBH88_10840), as in step 4 of reaction sequence 2.
6. D-Fructose 1,6-bisphosphate <=> D-Fructose 6-phosphate. Reaction R00762 (glpX), as in step 8 of reaction sequence 3.
7. D-Fructose 6-phosphate + D-Glyceraldehyde 3-phosphate <=> D-Erythrose 4-phosphate + D-Xylulose 5-phosphate (R01067, EC 2.2.1.1). Catalysed by transketolase: RBH88_02535, RBH88_02540, RBH88_02920.
8. D-Erythrose 4-phosphate + Glycerone phosphate <=> Sedoheptulose 1,7-bisphosphate. Sedoheptulose 1,7-bisphosphate <=> Glycerone phosphate + D-Erythrose 4-phosphate (R01829, EC 4.1.2.13). Catalysed by fructose-bisphosphate aldolase, class II: RBH88_07450; fructose-bisphosphate aldolase, class I: RBH88_10840.

The pathway described above: Metabolic pathways - Aminobacterium sp. MB27-C1
KEGG pathway amiz01100
Class: Pathway map
